Cofactor and Prosthetic Group Metabolism in an organism or community that the file does not name
Subsystem of SRR9205688.asm1 (Gibbons-Lab/2021_microbiome_course_data), a genome-scale metabolic model of an organism or community that the file does not name. It holds 16 reactions and 19 genes.
The model file names no subsystems; reactions are grouped by the subsystem or pathway that their identifiers have in BiGG, VMH, KEGG or MetaCyc, so a group may be only a fragment of its pathway.

1. GTP cyclohydrolase II
   GTP + 3 H2O → 2 5 Diamino 6 hydroxy 4 5 phosphoribosylamino pyrimidine + Formate + 2 H+ + Diphosphate  (cytosol)
   Genes: k141_24_144

2. ATP:GTP 3'-diphosphotransferase, EC 2.7.6.5
   ATP + GTP → AMP + Guanosine 3'-diphosphate 5'-triphosphate + H+  (cytosol)
   Genes: k141_24_195

3. Nicotinamide ribonucleotide phosphohydrolase
   H2O + NMN → Phosphate + N Ribosylnicotinamide  (cytosol)
   Genes: k141_23_344

4. Purine-nucleoside phosphorylase
   Phosphate + N Ribosylnicotinamide ⇌ Nicotinamide + Alpha-D-Ribose 1-phosphate + H+  (cytosol)
   Genes: k141_24_23

5. Nucleotide phosphatase
   Nicotinate D-ribonucleoside + Phosphate ⇌ Nicotinate + Alpha-D-Ribose 1-phosphate + H+  (cytosol)
   Genes: k141_24_23

6. Pantothenate synthase
   Beta-Alanine + ATP + (R)-Pantoate → AMP + (R)-Pantothenate + Diphosphate + H+  (cytosol)
   Genes: k141_12_72

7. Phosphopantothenate-cysteine ligase
   D-4'-Phosphopantothenate + CTP + L-Cysteine → N-((R)-4-Phosphopantothenoyl)-L-cysteine + CMP + Diphosphate + H+  (cytosol)
   Genes: k141_23_393

8. Riboflavin synthase
   4-(1-D-Ribitylamino)-5-aminouracil + 3,4-dihydroxy-2-butanone 4-phosphate → 6,7-Dimethyl-8-(1-D-ribityl)lumazine + 2 H2O + Phosphate  (cytosol)
   Genes: k141_23_307

9. Staphyloferrin A Mediated Iron Acquisition
   Fe2+ + Staphyloferrin A ⇌ Iron bound extracellular staphyloferrin A  (extracellular space)
   Genes: k141_23_354

10. Staphyloferrin B Mediated Iron Acquisition
   Fe2+ + Staphyloferrin B ⇌ Iron bound extracellular staphyloferrin B  (extracellular space)
   Genes: k141_23_354

11. Superoxide dismutase
   2 Superoxide anion + 2 H+ → Hydrogen peroxide + O2  (cytosol)
   Genes: k141_23_436

12. Hydrogen peroxide reductase (thioredoxin), EC 1.11.1.15, 1.11.1.16
   Hydrogen peroxide + Reduced thioredoxin → 2 H2O + Oxidized thioredoxin  (cytosol)
   Genes: k141_23_121 or k141_24_152 or k141_24_36 or (k141_23_121 and k141_24_36) or (k141_23_121 and k141_44_197) or (k141_24_152 and k141_24_36) or (k141_24_192 and k141_24_36) or (k141_23_120 and k141_23_121 and k141_24_36)

13. Thiamine diphosphokinase
   ATP + Thiamin → AMP + Thiamine diphosphate + H+  (cytosol)

14. Glycine-cleavage complex
   GcvH N6-(lipoyl)lysine + Glycine + H+ → CO2 + S-Aminomethyldihydrolipoylprotein (gcvH)  (cytosol)
   Genes: k141_23_342 and k141_23_403

15. Glycine cleavage complex
   S-Aminomethyldihydrolipoylprotein (gcvH) + 5,6,7,8-Tetrahydrofolate → Dihydrolipolprotein (gcvH) + 5,10-Methylenetetrahydrofolate + Ammonium  (cytosol)
   Genes: k141_23_403 and k141_37_18

16. Glycine-cleavage complex
   Dihydrolipolprotein (gcvH) + NAD+ ⇌ GcvH N6-(lipoyl)lysine + H+ + NADH  (cytosol)
   Genes: k141_23_403 and k141_24_171